# Cardiolipin Biosynthesis CL(i-12:0/a-13:0/i-17:0/i-16:0)[rac] (SMP0357159)

Organism: Homo sapiens
Category: Metabolite Pathway / Metabolic

## Description
Cardiolipin (CL) is an important component of the inner mitochondrial membrane where it constitutes about 20% of the total lipid composition. It is essential for the optimal function of numerous enzymes that are involved in mitochondrial energy metabolism (Wikipedia). Cardiolipin biosynthesis occurs mainly in the mitochondria, but there also exists an alternative synthesis route for CDP-diacylglycerol that takes place in the endoplasmic reticulum. This second route may supplement this pathway. All membrane-localized enzymes are coloured dark green in the image. First, dihydroxyacetone phosphate (or glycerone phosphate) from glycolysis is used by the cytosolic enzyme glycerol-3-phosphate dehydrogenase [NAD(+)] to synthesize sn-glycerol 3-phosphate. Second, the mitochondrial outer membrane enzyme glycerol-3-phosphate acyltransferase esterifies an acyl-group to the sn-1 position of sn-glycerol 3-phosphate to form 1-acyl-sn-glycerol 3-phosphate (lysophosphatidic acid or LPA). Third, the enzyme 1-acyl-sn-glycerol-3-phosphate acyltransferase converts LPA into phosphatidic acid (PA or 1,2-diacyl-sn-glycerol 3-phosphate) by esterifying an acyl-group to the sn-2 position of the glycerol backbone. PA is then transferred to the inner mitochondrial membrane to continue cardiolipin synthesis. Fourth, magnesium-dependent phosphatidate cytidylyltransferase catalyzes the conversion of PA into CDP-diacylglycerol. Fifth, CDP-diacylglycerol--glycerol-3-phosphate 3-phosphatidyltransferase synthesizes phosphatidylglycerophosphate (PGP). Sixth, phosphatidylglycerophosphatase and protein-tyrosine phosphatase dephosphorylates PGP to form phosphatidylglycerol (PG). Last, cardiolipin synthase catalyzes the synthesis of cardiolipin by transferring a phosphatidyl group from a second CDP-diacylglycerol to PG. It requires a divalent metal cation cofactor.

## Reactions among these elements
1. Dihydroxyacetone phosphate + NADH => Glycerol 3-phosphate + NAD; catalysed by Glycerol-3-phosphate dehydrogenase [NAD(+)], cytoplasmic (GPD1)
2. Isododecanoyl-CoA + Glycerol 3-phosphate => Coenzyme A + LysoPA(i-12:0/0:0); catalysed by Glycerol-3-phosphate acyltransferase (GPAM)
3. LysoPA(i-12:0/0:0) + Anteisotridecanoyl-CoA => PA(i-12:0/a-13:0) + Coenzyme A; catalysed by 1-Acyl-sn-glycerol-3-phosphate acyltransferase epsilon (AGPAT5)
4. Cytidine triphosphate + PA(i-12:0/a-13:0) => Pyrophosphate + CDP-DG(i-12:0/a-13:0); catalysed by Phosphatidate cytidylyltransferase 2 (CDS2)
5. CDP-DG(i-12:0/a-13:0) + Glycerol 3-phosphate => PGP(i-12:0/a-13:0) + Cytidine monophosphate; catalysed by CDP-diacylglycerol--glycerol-3-phosphate 3-phosphatidyltransferase, mitochondrial (PGS1)

## Proteins
Glycerol-3-phosphate dehydrogenase [NAD(+)], cytoplasmic (GPD1, P21695); 1-Acyl-sn-glycerol-3-phosphate acyltransferase epsilon (AGPAT5, Q9NUQ2); Phosphatidate cytidylyltransferase 2 (CDS2, O95674); CDP-diacylglycerol--glycerol-3-phosphate 3-phosphatidyltransferase, mitochondrial (PGS1, Q32NB8); Phosphatidylglycerophosphatase and protein-tyrosine phosphatase 1 (PTPMT1, Q8WUK0); Cardiolipin synthase (CRLS1, Q9UJA2); Glycerol-3-phosphate acyltransferase

## Genes in the diagram
GPAM

## Metabolites
Anteisotridecanoyl-CoA; CDP-DG(i-12:0/a-13:0); CDP-DG(i-17:0/i-16:0); Coenzyme A; Cytidine monophosphate; Cytidine triphosphate; Dihydroxyacetone phosphate; Glycerol 3-phosphate; Hydrogen Ion; Isododecanoyl-CoA; LysoPA(i-12:0/0:0); NAD; NADH; PA(i-12:0/a-13:0); PG(16:0/16:0); PGP(i-12:0/a-13:0); Phosphate; Pyrophosphate; Water

## References
PMID 16678169, PMID 21173190, PMID 22409430, PMID 18238778, PMID 24549054, PMID 7772607, PMID 14702039, PMID 17974005